Lactobacillus salivarius strain KLW003 (Tjmoutinho/Lactobacillus): Fructose and mannose metabolism
Organism: Ligilactobacillus salivarius
11 reactions and 14 genes.
The model file names no subsystems; reactions are grouped by the subsystem or pathway that their identifiers have in BiGG, VMH, KEGG or MetaCyc, so a group may be only a fragment of its pathway.

- NAD + Sorbitol 6-phosphate <=> NADH + H+ + D-fructose-6-phosphate in the cytosol. D-sorbitol-6-phosphate:NAD 2-oxidoreductase (EC 1.1.1.140), encoded by 1624__SBML_DOT^SBML_DOT__peg_._189 or 1624__SBML_DOT^SBML_DOT__peg_._189.
- ATP + L-Fucose <=> ADP + H+ + L-Fucose 1-phosphate in the cytosol. ATP:6-deoxy-L-galactose 1-phosphotransferase (EC 2.7.1.52), encoded by 1624__SBML_DOT^SBML_DOT__peg_._117.
- ATP + D-Fructose <=> ADP + H+ + D-fructose-1-phosphate in the cytosol. ATP:D-fructose 1-phosphotransferase (EC 2.7.1.3), encoded by 1624__SBML_DOT^SBML_DOT__peg_._1960.
- ATP + D-fructose-1-phosphate <=> ADP + H+ + D-fructose-1,6-bisphosphate in the cytosol. ATP:D-fructose-1-phosphate 6-phosphotransferase (EC 2.7.1.56), encoded by 1624__SBML_DOT^SBML_DOT__peg_._117 or 1624__SBML_DOT^SBML_DOT__peg_._2035.
- D-fructose-1-phosphate <=> Glycerone-phosphate + D-Glyceraldehyde in the cytosol. D-Fructose 1-phosphate D-glyceraldehyde-3-phosphate-lyase (EC 4.1.2.13), encoded by 1624__SBML_DOT^SBML_DOT__peg_._1619.
- L-Rhamnulose 1-phosphate <=> Glycerone-phosphate + L-Lactaldehyde in the cytosol. L-Rhamnulose-1-phosphate lactaldehyde-lyase (EC 4.1.2.19), encoded by 1624__SBML_DOT^SBML_DOT__peg_._299 or (1624__SBML_DOT^SBML_DOT__peg_._2065 or 1624__SBML_DOT^SBML_DOT__peg_._73).
- ATP + D-Glyceraldehyde <=> ADP + H+ + Glyceraldehyde3-phosphate in the cytosol. ATP:D-glyceraldehyde 3-phosphotransferase (EC 2.7.1.28), encoded by 1624__SBML_DOT^SBML_DOT__peg_._1543 or 1624__SBML_DOT^SBML_DOT__peg_._783.
- L-Fucose <=> L-Fuculose in the cytosol. L-fucose aldose-ketose-isomerase (EC 5.3.1.25, 5.3.1.3), encoded by 1624__SBML_DOT^SBML_DOT__peg_._358.
- ATP + L-Fuculose <=> ADP + H+ + L-Fuculose1-phosphate in the cytosol. ATP:L-fuculose 1-phosphotransferase (EC 2.7.1.51), encoded by 1624__SBML_DOT^SBML_DOT__peg_._359.
- L-Rhamnose <=> L-Rhamnulose in the cytosol. L-Rhamnose ketol-isomerase (EC 5.3.1.14), encoded by 1624__SBML_DOT^SBML_DOT__peg_._298 or 1624__SBML_DOT^SBML_DOT__peg_._298.
- D-mannose-6-phosphate <=> D-Mannose1-phosphate in the cytosol. D-Mannose 6-phosphate 1,6-phosphomutase (EC 5.4.2.8), encoded by 1624__SBML_DOT^SBML_DOT__peg_._1973.

Genes: 1624__SBML_DOT^SBML_DOT__peg_._359, 1624__SBML_DOT^SBML_DOT__peg_._1543, 1624__SBML_DOT^SBML_DOT__peg_._783, 1624__SBML_DOT^SBML_DOT__peg_._117, 1624__SBML_DOT^SBML_DOT__peg_._2035, 1624__SBML_DOT^SBML_DOT__peg_._189, 1624__SBML_DOT^SBML_DOT__peg_._1960, 1624__SBML_DOT^SBML_DOT__peg_._1619, 1624__SBML_DOT^SBML_DOT__peg_._358, 1624__SBML_DOT^SBML_DOT__peg_._298, 1624__SBML_DOT^SBML_DOT__peg_._299, 1624__SBML_DOT^SBML_DOT__peg_._2065, 1624__SBML_DOT^SBML_DOT__peg_._73, 1624__SBML_DOT^SBML_DOT__peg_._1973